Pathway: alpha-Linolenic acid metabolism - Mycobacterium tuberculosis variant bovis BCG Korea 1168P
KEGG pathway mbk00592
Organism: Mycobacterium tuberculosis variant bovis BCG Korea 1168P (Prokaryotes > Bacteria > Actinomycetota > Mycobacterium)
The steps and any description are KEGG's general ones. This genome's genes are matched to them by orthology.
Class: Metabolism > Lipid metabolism

Reactions:
- 3-Oxo-OPC8-CoA => OPC6-CoA. OPC6-CoA + Acetyl-CoA <=> CoA + 3-Oxo-OPC8-CoA (R07891, EC 2.3.1.16). Catalysed by acetyl-CoA acyltransferase: K60_028870.
- 3-Oxo-OPC6-CoA => OPC4-CoA. OPC4-CoA + Acetyl-CoA <=> CoA + 3-Oxo-OPC6-CoA (R07895, EC 2.3.1.16). Catalysed by acetyl-CoA acyltransferase: K60_028870.
- 3-Oxo-OPC4-CoA => (+)-7-Isojasmonic acid CoA. (+)-7-Isojasmonic acid CoA + Acetyl-CoA <=> CoA + 3-Oxo-OPC4-CoA (R07899, EC 2.3.1.16). Catalysed by acetyl-CoA acyltransferase: K60_028870.

Compounds on the reference map, across all species:
Phosphatidylcholine; (9S,13S,15Z)-12-Oxophyto-10,15-dienoate; (9Z,15Z)-(13S)-12,13-Epoxyoctadeca-9,11,15-trienoic acid; (9S,13S,15Z)-12-Oxo-10,11-dihydrophyto-15-enoate; 13(S)-HPOT; (9Z,12Z,15Z)-Octadecatrienoic acid; (-)-Jasmonic acid; 3-Hexenol; Methyl jasmonate; Stearidonic acid; Traumatic acid; Traumatin; 3-Hexenal; 12-Oxo-9(Z)-dodecenoic acid; 13(S)-HOT; (+)-7-Isojasmonic acid; (+)-7-Isomethyljasmonate; Etherolenic acid; Colnelenic acid; 9(S)-HPOT; 9-Oxononanoic acid; 3,6-Nonadienal; 9,10-EOT; 10-OPDA; 9(S)-HOT; OPC8-CoA; trans-2-Enoyl-OPC8-CoA; 3-Oxo-OPC8-CoA; OPC6-CoA; trans-2-Enoyl-OPC6-CoA; 3-Oxo-OPC6-CoA; OPC4-CoA; trans-2-Enoyl-OPC4-CoA; 3-Oxo-OPC4-CoA; (+)-7-Isojasmonic acid CoA; 2(R)-HPOT; 2(R)-HOT; Heptadecatrienal; Norlinolenic acid; Volicitin; 17-Hydroxylinolenic acid; (3Z)-Hex-3-en-1-yl acetate; 9-Hydroxy-12-oxo-10(E),15(Z)-octadecadienoic acid; 9-Hydroxy-12-oxo-15(Z)-octadecenoic acid
